Transport, Inner Membrane in an organism or community that the file does not name (part 1 of 4)
Subsystem of universal_model_io (krotlkpt/D_glgC_FBA), a genome-scale metabolic model of an organism or community that the file does not name. It holds 580 reactions.
The model file names no subsystems; reactions are grouped by the subsystem or pathway that their identifiers have in BiGG, VMH, KEGG or MetaCyc, so a group may be only a fragment of its pathway.

reaction | equation | compartment | EC | gene rule | PMID
12DGR120tipp: 1,2 diacylglycerol transport via flipping (periplasm to cytoplasm, n-C12:0) | 1,2-Diacyl-sn-glycerol (didodecanoyl, n-C12:0) [compartment p] → 1,2-Diacyl-sn-glycerol (didodecanoyl, n-C12:0) [cytosol] | several | - | - | -
12DGR140tipp: 1,2 diacylglycerol transport via flipping (periplasm to cytoplasm, n-C14:0) | 1,2-Diacyl-sn-glycerol (ditetradecanoyl, n-C14:0) [compartment p] → 1,2-Diacyl-sn-glycerol (ditetradecanoyl, n-C14:0) [cytosol] | several | - | - | -
12DGR161tipp: 1,2 diacylglycerol transport via flipping (periplasm to cytoplasm, n-C16:1) | 1,2-Diacyl-sn-glycerol (dihexadec-9-enoyl, n-C16:1) [compartment p] → 1,2-Diacyl-sn-glycerol (dihexadec-9-enoyl, n-C16:1) [cytosol] | several | - | - | -
12DGR180tipp: 1,2 diacylglycerol transport via flipping (periplasm to cytoplasm, n-C18:0) | 1,2-Diacyl-sn-glycerol (dioctadecanoyl, n-C18:0) [compartment p] → 1,2-Diacyl-sn-glycerol (dioctadecanoyl, n-C18:0) [cytosol] | several | - | - | -
12DGR181tipp: 1,2 diacylglycerol transport via flipping (periplasm to cytoplasm, n-C18:1) | 1,2-Diacyl-sn-glycerol (dioctadec-11-enoyl, n-C18:1) [compartment p] → 1,2-Diacyl-sn-glycerol (dioctadec-11-enoyl, n-C18:1) [cytosol] | several | - | - | -
14GLUCANabcpp: 1,4-alpha-D-glucan transport via ABC system (periplasm) | 1,4-alpha-D-glucan [compartment p] + ATP C10H12N5O13P3 [cytosol] + H2O [cytosol] → 1,4-alpha-D-glucan [cytosol] + ADP C10H12N5O10P2 [cytosol] + H+ [cytosol] + Phosphate [cytosol] | several | - | - | -
2AGPA120tipp: 2-Acyl-sn-glycero-3-phosphatidate (n-C12:0) transporter via facilitated diffusion (periplasm) | 2-dodecanoyl-sn-glycerol 3-phosphate [compartment p] → 2-dodecanoyl-sn-glycerol 3-phosphate [cytosol] | several | - | - | -
2AGPA140tipp: 2-Acyl-sn-glycero-3-phosphatidate (n-C14:0) transporter via facilitated diffusion (periplasm) | 2-tetradecanoyl-sn-glycerol 3-phosphate [compartment p] → 2-tetradecanoyl-sn-glycerol 3-phosphate [cytosol] | several | - | - | -
2AGPA180tipp: 2-Acyl-sn-glycero-3-phosphatidate (n-C18:0) transporter via facilitated diffusion (periplasm) | 2-octadecanoyl-sn-glycerol 3-phosphate [compartment p] → 2-octadecanoyl-sn-glycerol 3-phosphate [cytosol] | several | - | - | -
2AGPA181tipp: 2-Acyl-sn-glycero-3-phosphatidate (n-C18:1) transporter via facilitated diffusion (periplasm) | 2-octadec-11-enoyl-sn-glycerol 3-phosphate [compartment p] → 2-octadec-11-enoyl-sn-glycerol 3-phosphate [cytosol] | several | - | - | -
2AGPE140tipp: 2-Acyl-sn-glycero-3-phosphoethanolamine (n-C14:0) transporter via facilitated diffusion (periplasm) | 2-Acyl-sn-glycero-3-phosphoethanolamine (n-C14:0) [compartment p] → 2-Acyl-sn-glycero-3-phosphoethanolamine (n-C14:0) [cytosol] | several | - | - | -
2AGPE141tipp: 2-Acyl-sn-glycero-3-phosphoethanolamine (n-C14:1) transporter via facilitated diffusion (periplasm) | 2-Acyl-sn-glycero-3-phosphoethanolamine (n-C14:1) [compartment p] → 2-Acyl-sn-glycero-3-phosphoethanolamine (n-C14:1) [cytosol] | several | - | - | -
2AGPG160tipp: 2-Acyl-sn-glycero-3-phosphoglycerol (n-C16:0) transporter via facilitated diffusion (periplasm) | 2-Acyl-sn-glycero-3-phosphoglycerol (n-C16:0) [compartment p] → 2-Acyl-sn-glycero-3-phosphoglycerol (n-C16:0) [cytosol] | several | - | - | -
2AGPG161tipp: 2-Acyl-sn-glycero-3-phosphoglycerol (n-C16:1) transporter via facilitated diffusion (periplasm) | 2-Acyl-sn-glycero-3-phosphoglycerol (n-C16:1) [compartment p] → 2-Acyl-sn-glycero-3-phosphoglycerol (n-C16:1) [cytosol] | several | - | - | -
2AGPG180tipp: 2-Acyl-sn-glycero-3-phosphoglycerol (n-C18:0) transporter via facilitated diffusion (periplasm) | 2-Acyl-sn-glycero-3-phosphoglycerol (n-C18:0) [compartment p] → 2-Acyl-sn-glycero-3-phosphoglycerol (n-C18:0) [cytosol] | several | - | - | -
2AGPG181tipp: 2-Acyl-sn-glycero-3-phosphoglycerol (n-C18:1) transporter via facilitated diffusion (periplasm) | 2-Acyl-sn-glycero-3-phosphoglycerol (n-C18:1) [compartment p] → 2-Acyl-sn-glycero-3-phosphoglycerol (n-C18:1) [cytosol] | several | - | - | -
3HPPtpp: 3-hydroxypropionate transport via proton symport (periplasm) | 3-Hydroxypropanoate [cytosol] + H+ [cytosol] → 3-Hydroxypropanoate [compartment p] + H+ [compartment p] | several | - | - | -
5DGLCNt2rpp: 5-Dehydro-D-gluconate transport via proton symport, reversible (periplasm) | 5-Dehydro-D-gluconate [compartment p] + H+ [compartment p] → 5-Dehydro-D-gluconate [cytosol] + H+ [cytosol] | several | - | - | -
5MTRtpp: 5-Methylthio-D-ribose transport via proton symport (periplasm) | 5-Methylthio-D-ribose [cytosol] + H+ [cytosol] → 5-Methylthio-D-ribose [compartment p] + H+ [compartment p] | several | - | - | -
ACALDtpp: Acetaldehyde reversible transport (periplasm) | Acetaldehyde [compartment p] → Acetaldehyde [cytosol] | several | - | - | -
ACNAMt2pp: N-acetylneuraminate proton symport (periplasm) | N-Acetylneuraminate [compartment p] + H+ [compartment p] → N-Acetylneuraminate [cytosol] + H+ [cytosol] | several | - | - | -
ACSERtpp: O-Acetyl-L-serine export via facilitated transport | O-Acetyl-L-serine [cytosol] → O-Acetyl-L-serine [compartment p] | several | - | - | -
ADEt2rpp: Adenine transport via proton symport (reversible) (periplasm) | Adenine [compartment p] + H+ [compartment p] → Adenine [cytosol] + H+ [cytosol] | several | - | - | -
ADNt2pp: Adenosine transport in via proton symport (periplasm) | Adenosine [compartment p] + H+ [compartment p] → Adenosine [cytosol] + H+ [cytosol] | several | - | - | -
ADOCBLabcpp: Adenosylcobalamin transport via ABC system (periplasm) | Adenosylcobalamin [compartment p] + ATP C10H12N5O13P3 [cytosol] + H2O [cytosol] → Adenosylcobalamin [cytosol] + ADP C10H12N5O10P2 [cytosol] + H+ [cytosol] + Phosphate [cytosol] | several | - | - | -
ASNabcpp: L-asparagine transport via ABC system (periplasm) | L-Asparagine [compartment p] + ATP C10H12N5O13P3 [cytosol] + H2O [cytosol] → ADP C10H12N5O10P2 [cytosol] + L-Asparagine [cytosol] + H+ [cytosol] + Phosphate [cytosol] | several | - | - | -
ASNt2rpp: L-asparagine reversible transport via proton symport (periplasm) | L-Asparagine [compartment p] + H+ [compartment p] → L-Asparagine [cytosol] + H+ [cytosol] | several | - | - | -
ASPabcpp: L-aspartate transport via ABC system (periplasm) | L-Aspartate [compartment p] + ATP C10H12N5O13P3 [cytosol] + H2O [cytosol] → ADP C10H12N5O10P2 [cytosol] + L-Aspartate [cytosol] + H+ [cytosol] + Phosphate [cytosol] | several | 3.6.3.21 | - | -
ASPt2_2pp: Aspartate transport via proton symport (2 H) (periplasm) | L-Aspartate [compartment p] + 2 H+ [compartment p] → L-Aspartate [cytosol] + 2 H+ [cytosol] | several | - | - | -
BALAt2pp: Beta-alanine transport in via proton symport (periplasm) | Beta-Alanine [compartment p] + H+ [compartment p] → Beta-Alanine [cytosol] + H+ [cytosol] | several | - | - | -
BUTSO3abcpp: Butanesulfonate transport via ABC system (periplasm) | ATP C10H12N5O13P3 [cytosol] + Butanesulfonate [compartment p] + H2O [cytosol] → ADP C10H12N5O10P2 [cytosol] + Butanesulfonate [cytosol] + H+ [cytosol] + Phosphate [cytosol] | several | - | - | -
BUTt2rpp: Butyrate transport via proton symport, reversible (periplasm) | Butyrate (n-C4:0) [compartment p] + H+ [compartment p] → Butyrate (n-C4:0) [cytosol] + H+ [cytosol] | several | - | - | -
CBIuabcpp: Cobinamide transport via ABC system (uptake, periplasm) | ATP C10H12N5O13P3 [cytosol] + Cobinamide [compartment p] + H2O [cytosol] → ADP C10H12N5O10P2 [cytosol] + Cobinamide [cytosol] + H+ [cytosol] + Phosphate [cytosol] | several | 3.6.3.33 | - | -
CBL1abcpp: Cob(1)alamin transport via ABC system (periplasm) | ATP C10H12N5O13P3 [cytosol] + Cob(I)alamin [compartment p] + H2O [cytosol] → ADP C10H12N5O10P2 [cytosol] + Cob(I)alamin [cytosol] + H+ [cytosol] + Phosphate [cytosol] | several | 3.6.3.33 | - | -
CGLYabcpp: L-Cysteinylglycine (Cys-Gly) transport via ABC system (periplasm) | ATP C10H12N5O13P3 [cytosol] + Cys Gly C5H10N2O3S [compartment p] + H2O [cytosol] → ADP C10H12N5O10P2 [cytosol] + Cys Gly C5H10N2O3S [cytosol] + H+ [cytosol] + Phosphate [cytosol] | several | - | - | -
CO2tpp: CO2 transporter via diffusion (periplasm) | CO2 [compartment p] → CO2 [cytosol] | several | - | - | -
CPGNabcpp: Coprogen transport via ABC system (periplasm) | ATP C10H12N5O13P3 [cytosol] + Coprogen [compartment p] + H2O [cytosol] → ADP C10H12N5O10P2 [cytosol] + Coprogen [cytosol] + H+ [cytosol] + Phosphate [cytosol] | several | - | - | -
CRNt2rpp: L-carnitine outward transport (H+ antiport) | L-Carnitine [compartment p] + H+ [compartment p] → L-Carnitine [cytosol] + H+ [cytosol] | several | - | - | -
CSNt2pp: Cytosine transport in via proton symport (periplasm) | Cytosine [compartment p] + H+ [compartment p] → Cytosine [cytosol] + H+ [cytosol] | several | - | - | -
CTBTabcpp: Crotonobetaine transport via ABC system (periplasm) | ATP C10H12N5O13P3 [cytosol] + Crotonobetaine [compartment p] + H2O [cytosol] → ADP C10H12N5O10P2 [cytosol] + Crotonobetaine [cytosol] + H+ [cytosol] + Phosphate [cytosol] | several | - | - | -
CTBTt2rpp: Cronobetaine outward transport (H+ antiport) | Crotonobetaine [compartment p] + H+ [compartment p] → Crotonobetaine [cytosol] + H+ [cytosol] | several | - | - | -
CYSDabcpp: D-cysteine uptake via ABC system (periplasm) | ATP C10H12N5O13P3 [cytosol] + D-Cysteine [compartment p] + H2O [cytosol] → ADP C10H12N5O10P2 [cytosol] + D-Cysteine [cytosol] + H+ [cytosol] + Phosphate [cytosol] | several | - | - | -
CYTDt2pp: Cytidine transport in via proton symport (periplasm) | Cytidine [compartment p] + H+ [compartment p] → Cytidine [cytosol] + H+ [cytosol] | several | - | - | -
D_LACt2pp: D-lactate transport via proton symport (periplasm) | H+ [compartment p] + D-Lactate [compartment p] → H+ [cytosol] + D-Lactate [cytosol] | several | - | - | -
DADNt2pp: Deoxyadenosine transport in via proton symport (periplasm) | Deoxyadenosine [compartment p] + H+ [compartment p] → Deoxyadenosine [cytosol] + H+ [cytosol] | several | - | - | -
DALAt2pp: D-alanine transport in via proton symport (periplasm) | D-Alanine [compartment p] + H+ [compartment p] → D-Alanine [cytosol] + H+ [cytosol] | several | - | - | -
DAPabcpp: M-diaminopimelic acid ABC transport (periplasm) | Meso-2,6-Diaminoheptanedioate [compartment p] + ATP C10H12N5O13P3 [cytosol] + H2O [cytosol] → Meso-2,6-Diaminoheptanedioate [cytosol] + ADP C10H12N5O10P2 [cytosol] + H+ [cytosol] + Phosphate [cytosol] | several | - | - | -
DCYTt2pp: Deoxycytidine transport in via proton symport (periplasm) | Deoxycytidine [compartment p] + H+ [compartment p] → Deoxycytidine [cytosol] + H+ [cytosol] | several | - | - | -
DDGLCNt2rpp: 2-dehydro-3-deoxy-D-gluconate transport via proton symport, reversible (periplasm) | 2-Dehydro-3-deoxy-D-gluconate [compartment p] + H+ [compartment p] → 2-Dehydro-3-deoxy-D-gluconate [cytosol] + H+ [cytosol] | several | - | - | -
DURIt2pp: Deoxyuridine transport in via proton symport (periplasm) | Deoxyuridine [compartment p] + H+ [compartment p] → Deoxyuridine [cytosol] + H+ [cytosol] | several | - | - | -
ETHAt2pp: Ethanolamine transport in via proton symport | Ethanolamine [compartment p] + H+ [compartment p] → Ethanolamine [cytosol] + H+ [cytosol] | several | - | - | -
ETOHtrpp: Ethanol reversible transport via diffusion (periplasm) | Ethanol [compartment p] → Ethanol [cytosol] | several | - | - | -
FRULYSt2pp: Fructoselysine transport via proton symport (periplasm) | Fructoselysine [compartment p] + H+ [compartment p] → Fructoselysine [cytosol] + H+ [cytosol] | several | - | - | -
FRUURt2rpp: D-fructuronate transport via proton symport, reversible (periplasm) | D-Fructuronate [compartment p] + H+ [compartment p] → D-Fructuronate [cytosol] + H+ [cytosol] | several | - | - | -
FUCtpp: L-fucose transport via proton symport (periplasm) | L-Fucose [compartment p] + H+ [compartment p] → L-Fucose [cytosol] + H+ [cytosol] | several | - | - | -
G3PIabcpp: Sn-glycerol-3-phosphoethanolamine transport via ABC system (periplasm) | ATP C10H12N5O13P3 [cytosol] + Sn-Glycero-3-phospho-1-inositol [compartment p] + H2O [cytosol] → ADP C10H12N5O10P2 [cytosol] + Sn-Glycero-3-phospho-1-inositol [cytosol] + H+ [cytosol] + Phosphate [cytosol] | several | - | - | -
G3PSabcpp: Sn-glycerol-3-phosphoserine transport via ABC system (periplasm) | ATP C10H12N5O13P3 [cytosol] + Glycerophosphoserine [compartment p] + H2O [cytosol] → ADP C10H12N5O10P2 [cytosol] + Glycerophosphoserine [cytosol] + H+ [cytosol] + Phosphate [cytosol] | several | - | - | -
G6Pt6_2pp: Glucose-6-phosphate transport via phosphate antiport (periplasm) | D-Glucose 6-phosphate [compartment p] + 2 Phosphate [cytosol] → D-Glucose 6-phosphate [cytosol] + 2 Phosphate [compartment p] | several | - | - | -
GALURt2rpp: D-galacturonate transport via proton symport, reversible (periplasm) | D-Galacturonate [compartment p] + H+ [compartment p] → D-Galacturonate [cytosol] + H+ [cytosol] | several | - | - | -
GALabcpp: D-galactose transport via ABC system (periplasm) | ATP C10H12N5O13P3 [cytosol] + D-Galactose [compartment p] + H2O [cytosol] → ADP C10H12N5O10P2 [cytosol] + D-Galactose [cytosol] + H+ [cytosol] + Phosphate [cytosol] | several | 3.6.3.17 | - | -
GALt2pp: D-galactose transport in via proton symport (periplasm) | D-Galactose [compartment p] + H+ [compartment p] → D-Galactose [cytosol] + H+ [cytosol] | several | - | - | -
GAM6Pt6_2pp: D-Glucosamine 6-phosphate transport via phosphate antiport (periplasm) | D-Glucosamine 6-phosphate [compartment p] + 2 Phosphate [cytosol] → D-Glucosamine 6-phosphate [cytosol] + 2 Phosphate [compartment p] | several | - | - | -
GLCRt2rpp: D-glucarate transport via proton symport, reversible (periplasm) | D-Glucarate [compartment p] + H+ [compartment p] → D-Glucarate [cytosol] + H+ [cytosol] | several | - | - | -
GLUabcpp: L-glutamate transport via ABC system (periplasm) | ATP C10H12N5O13P3 [cytosol] + L-Glutamate [compartment p] + H2O [cytosol] → ADP C10H12N5O10P2 [cytosol] + L-Glutamate [cytosol] + H+ [cytosol] + Phosphate [cytosol] | several | 3.6.3.21 | - | -
GLYALDtpp: Glyceraldehyde facilitated diffusion (periplasm) | D-Glyceraldehyde [compartment p] → D-Glyceraldehyde [cytosol] | several | - | - | -
GLYC3Pt6pp: Glycerol-3-phosphate : phosphate antiporter (periplasm) | Glycerol 3-phosphate [compartment p] + Phosphate [cytosol] → Glycerol 3-phosphate [cytosol] + Phosphate [compartment p] | several | - | - | -
GLYCAt2rpp: D-glycerate transport via proton symport, reversible (periplasm) | (R)-Glycerate [compartment p] + H+ [compartment p] → (R)-Glycerate [cytosol] + H+ [cytosol] | several | - | - | -
GLYCLTt4pp: Glycolate transport via sodium symport (periplasm) | Glycolate C2H3O3 [compartment p] + Sodium [compartment p] → Glycolate C2H3O3 [cytosol] + Sodium [cytosol] | several | - | - | -
GUAtpp: Guanine transport via diffusion (periplasm) | Guanine [compartment p] → Guanine [cytosol] | several | - | - | -
H2tpp: Hydrogen transport diffusion (periplasm) | Hydrogen [compartment p] → Hydrogen [cytosol] | several | - | - | -
HCINNMt2rpp: 3-hydroxycinnamic acid transport via proton symport, reversible (periplasm) | 3-hydroxycinnamic acid [compartment p] + H+ [compartment p] → 3-hydroxycinnamic acid [cytosol] + H+ [cytosol] | several | - | - | -
HISabcpp: L-histidine transport via ABC system (periplasm) | ATP C10H12N5O13P3 [cytosol] + H2O [cytosol] + L-Histidine [compartment p] → ADP C10H12N5O10P2 [cytosol] + H+ [cytosol] + L-Histidine [cytosol] + Phosphate [cytosol] | several | 3.6.3.21 | - | -
HISt2rpp: L-histidine reversible transport via proton symport (periplasm) | H+ [compartment p] + L-Histidine [compartment p] → H+ [cytosol] + L-Histidine [cytosol] | several | - | - | -
HPPPNt2rpp: 3-(3-hydroxyphenyl)propionate transport via proton symport, reversible (periplasm) | 3-(3-hydroxy-phenyl)propionate [compartment p] + H+ [compartment p] → 3-(3-hydroxy-phenyl)propionate [cytosol] + H+ [cytosol] | several | - | - | -
LALALGLUtpp: L-alanyl-L-glutamate transport in via proton symport (periplasm) | L-alanine-L-glutamate [compartment p] + H+ [compartment p] → L-alanine-L-glutamate [cytosol] + H+ [cytosol] | several | - | - | -
LIPOt2pp: Lipoate transport via proton symport (periplasm) | H+ [compartment p] + Lipoate [compartment p] → H+ [cytosol] + Lipoate [cytosol] | several | - | - | -
LYXt2pp: L-Lyxose transport via proton symport (periplasm) | H+ [compartment p] + L-Lyxose [compartment p] → H+ [cytosol] + L-Lyxose [cytosol] | several | - | - | -
MALTTTRabcpp: Maltotetraose transport via ABC system (periplasm) | ATP C10H12N5O13P3 [cytosol] + H2O [cytosol] + Maltotetraose [compartment p] → ADP C10H12N5O10P2 [cytosol] + H+ [cytosol] + Maltotetraose [cytosol] + Phosphate [cytosol] | several | 3.6.3 | - | -
MALTabcpp: Maltose transport via ABC system (periplasm) | ATP C10H12N5O13P3 [cytosol] + H2O [cytosol] + Maltose C12H22O11 [compartment p] → ADP C10H12N5O10P2 [cytosol] + H+ [cytosol] + Maltose C12H22O11 [cytosol] + Phosphate [cytosol] | several | 3.6.3.19 | - | -
MAN6Pt6_2pp: Mannose-6-phosphate transport via phosphate antiport (periplasm) | D-Mannose 6-phosphate [compartment p] + 2 Phosphate [cytosol] → D-Mannose 6-phosphate [cytosol] + 2 Phosphate [compartment p] | several | - | - | -
METDabcpp: D-methionine transport via ABC system (periplasm) | ATP C10H12N5O13P3 [cytosol] + H2O [cytosol] + D-Methionine [compartment p] → ADP C10H12N5O10P2 [cytosol] + H+ [cytosol] + D-Methionine [cytosol] + Phosphate [cytosol] | several | - | - | -
MSO3abcpp: Methanesulfonate transport via ABC system (periplasm) | ATP C10H12N5O13P3 [cytosol] + H2O [cytosol] + Methanesulfonate [compartment p] → ADP C10H12N5O10P2 [cytosol] + H+ [cytosol] + Methanesulfonate [cytosol] + Phosphate [cytosol] | several | - | - | -
NMNPtpp: NMN permease (periplasm) | NMN C11H14N2O8P [compartment p] → NMN C11H14N2O8P [cytosol] | several | - | - | -
OROTt2_2pp: Orotate transport via proton symport (2 H) (periplasm) | 2 H+ [compartment p] + Orotate C5H3N2O4 [compartment p] → 2 H+ [cytosol] + Orotate C5H3N2O4 [cytosol] | several | - | - | -
PA141abcpp: Phosphatidate transport via ABC system (n-C14:1, periplasm) | ATP C10H12N5O13P3 [cytosol] + H2O [cytosol] + 1,2-ditetradec-7-enoyl-sn-glycerol 3-phosphate [cytosol] → ADP C10H12N5O10P2 [cytosol] + H+ [cytosol] + 1,2-ditetradec-7-enoyl-sn-glycerol 3-phosphate [compartment p] + Phosphate [cytosol] | several | - | - | -
PA161abcpp: Phosphatidate transport via ABC system (n-C16:1, periplasm) | ATP C10H12N5O13P3 [cytosol] + H2O [cytosol] + 1,2-dihexadec-9-enoyl-sn-glycerol 3-phosphate [cytosol] → ADP C10H12N5O10P2 [cytosol] + H+ [cytosol] + 1,2-dihexadec-9-enoyl-sn-glycerol 3-phosphate [compartment p] + Phosphate [cytosol] | several | - | - | -
PACALDt2rpp: Phenylacetaldehyde reversible transport via proton symport (periplasm) | H+ [compartment p] + Phenylacetaldehyde [compartment p] → H+ [cytosol] + Phenylacetaldehyde [cytosol] | several | - | - | -
PE141abcpp: Phosphatidylethanolamine transport via ABC system (n-C14:1, periplasm) | ATP C10H12N5O13P3 [cytosol] + H2O [cytosol] + Phosphatidylethanolamine (ditetradec-7-enoyl, n-C14:1) [cytosol] → ADP C10H12N5O10P2 [cytosol] + H+ [cytosol] + Phosphatidylethanolamine (ditetradec-7-enoyl, n-C14:1) [compartment p] + Phosphate [cytosol] | several | - | - | -
PE160abcpp: Phosphatidylethanolamine transport via ABC system (n-C16:0, periplasm) | ATP C10H12N5O13P3 [cytosol] + H2O [cytosol] + Phosphatidylethanolamine (dihexadecanoyl, n-C16:0) [cytosol] → ADP C10H12N5O10P2 [cytosol] + H+ [cytosol] + Phosphatidylethanolamine (dihexadecanoyl, n-C16:0) [compartment p] + Phosphate [cytosol] | several | - | - | -
PE161abcpp: Phosphatidylethanolamine transport via ABC system (n-C16:1, periplasm) | ATP C10H12N5O13P3 [cytosol] + H2O [cytosol] + Phosphatidylethanolamine (dihexadec-9enoyl, n-C16:1) [cytosol] → ADP C10H12N5O10P2 [cytosol] + H+ [cytosol] + Phosphatidylethanolamine (dihexadec-9enoyl, n-C16:1) [compartment p] + Phosphate [cytosol] | several | - | - | -
PG120abcpp: Phosphatidylglycerol transport via ABC system (n-C12:0, periplasm) | ATP C10H12N5O13P3 [cytosol] + H2O [cytosol] + Phosphatidylglycerol (didodecanoyl, n-C12:0) [cytosol] → ADP C10H12N5O10P2 [cytosol] + H+ [cytosol] + Phosphatidylglycerol (didodecanoyl, n-C12:0) [compartment p] + Phosphate [cytosol] | several | - | - | -
PG140abcpp: Phosphatidylglycerol transport via ABC system (n-C14:0, periplasm) | ATP C10H12N5O13P3 [cytosol] + H2O [cytosol] + Phosphatidylglycerol (ditetradecanoyl, n-C14:0) [cytosol] → ADP C10H12N5O10P2 [cytosol] + H+ [cytosol] + Phosphatidylglycerol (ditetradecanoyl, n-C14:0) [compartment p] + Phosphate [cytosol] | several | - | - | -
PG161abcpp: Phosphatidylglycerol transport via ABC system (n-C16:1, periplasm) | ATP C10H12N5O13P3 [cytosol] + H2O [cytosol] + Phosphatidylglycerol (dihexadec-9-enoyl, n-C16:1) [cytosol] → ADP C10H12N5O10P2 [cytosol] + H+ [cytosol] + Phosphatidylglycerol (dihexadec-9-enoyl, n-C16:1) [compartment p] + Phosphate [cytosol] | several | - | - | -
PG181abcpp: Phosphatidylglycerol transport via ABC system (n-C18:1, periplasm) | ATP C10H12N5O13P3 [cytosol] + H2O [cytosol] + Phosphatidylglycerol (dioctadec-11-enoyl, n-C18:1) [cytosol] → ADP C10H12N5O10P2 [cytosol] + H+ [cytosol] + Phosphatidylglycerol (dioctadec-11-enoyl, n-C18:1) [compartment p] + Phosphate [cytosol] | several | - | - | -
PGP160abcpp: Phosphatidylglycerophosphate transport via ABC system (n-C16:0, periplasm) | ATP C10H12N5O13P3 [cytosol] + H2O [cytosol] + Phosphatidylglycerophosphate (dihexadecanoyl, n-C16:0) [cytosol] → ADP C10H12N5O10P2 [cytosol] + H+ [cytosol] + Phosphatidylglycerophosphate (dihexadecanoyl, n-C16:0) [compartment p] + Phosphate [cytosol] | several | - | - | -
PGP161abcpp: Phosphatidylglycerophosphate transport via ABC system (n-C16:1, periplasm) | ATP C10H12N5O13P3 [cytosol] + H2O [cytosol] + Phosphatidylglycerophosphate (dihexadec-9-enoyl, n-C16:1) [cytosol] → ADP C10H12N5O10P2 [cytosol] + H+ [cytosol] + Phosphatidylglycerophosphate (dihexadec-9-enoyl, n-C16:1) [compartment p] + Phosphate [cytosol] | several | - | - | -
PGP180abcpp: Phosphatidylglycerophosphate transport via ABC system (n-C18:0, periplasm) | ATP C10H12N5O13P3 [cytosol] + H2O [cytosol] + Phosphatidylglycerophosphate (dioctadecanoyl, n-C18:0) [cytosol] → ADP C10H12N5O10P2 [cytosol] + H+ [cytosol] + Phosphatidylglycerophosphate (dioctadecanoyl, n-C18:0) [compartment p] + Phosphate [cytosol] | several | - | - | -
PGP181abcpp: Phosphatidylglycerophosphate transport via ABC system (n-C18:1, periplasm) | ATP C10H12N5O13P3 [cytosol] + H2O [cytosol] + Phosphatidylglycerophosphate (dioctadec-11-enoyl, n-C18:1) [cytosol] → ADP C10H12N5O10P2 [cytosol] + H+ [cytosol] + Phosphatidylglycerophosphate (dioctadec-11-enoyl, n-C18:1) [compartment p] + Phosphate [cytosol] | several | - | - | -
PNTOt4pp: Pantothenate sodium symporter (periplasm) | Sodium [compartment p] + (R)-Pantothenate [compartment p] → Sodium [cytosol] + (R)-Pantothenate [cytosol] | several | - | - | -
PPALtpp: Propanal transport via channel (periplasm) | Propanal [cytosol] → Propanal [compartment p] | several | - | - | -
PROGLYabcpp: L-Prolinylglycine (Pro-Gly) transport via ABC system (periplasm) | ATP C10H12N5O13P3 [cytosol] + H2O [cytosol] + L-Prolinylglycine [compartment p] → ADP C10H12N5O10P2 [cytosol] + H+ [cytosol] + Phosphate [cytosol] + L-Prolinylglycine [cytosol] | several | - | - | -
PSCLYSt2pp: Psicoselysine transport via proton symport (periplasm) | H+ [compartment p] + Psicoselysine [compartment p] → H+ [cytosol] + Psicoselysine [cytosol] | several | - | - | -
PTRCabcpp: Putrescine transport via ABC system (periplasm) | ATP C10H12N5O13P3 [cytosol] + H2O [cytosol] + Putrescine [compartment p] → ADP C10H12N5O10P2 [cytosol] + H+ [cytosol] + Phosphate [cytosol] + Putrescine [cytosol] | several | 3.6.3.31 | - | -
PYRt2rpp: Pyruvate reversible transport via proton symport (periplasm) | H+ [compartment p] + Pyruvate [compartment p] → H+ [cytosol] + Pyruvate [cytosol] | several | - | - | -
QUIN2tpp: Quinate transport (periplasm) | Quinate [compartment p] → Quinate [cytosol] | several | - | - | -
RIBabcpp: D-ribose transport via ABC system (periplasm) | ATP C10H12N5O13P3 [cytosol] + H2O [cytosol] + D-Ribose [compartment p] → ADP C10H12N5O10P2 [cytosol] + H+ [cytosol] + Phosphate [cytosol] + D-Ribose [cytosol] | several | 3.6.3.17 | - | -
SKMt2pp: Shikimate transport in via proton symport (periplasm) | H+ [compartment p] + Shikimate [compartment p] → H+ [cytosol] + Shikimate [cytosol] | several | - | - | -
TARTt2_3pp: D-tartrate transport via proton symport (3 H) (periplasm) | 3 H+ [compartment p] + D-tartrate [compartment p] → 3 H+ [cytosol] + D-tartrate [cytosol] | several | - | - | -
TDSR1: Thiol:disulfide reductase (DsbC) | Protein disulfide isomerase II (oxidized) [compartment p] + Fused thiol:disulfide interchange protein (reduced) [cytosol] → Protein disulfide isomerase II (reduced) [compartment p] + Fused thiol:disulfide interchange protein (oxidized) [cytosol] | several | - | - | -
TDSR2: Thiol:disulfide reductase (DsbG) | Fused thiol:disulfide interchange protein (reduced) [cytosol] + Periplasmic disulfide isomerase/thiol-disulphide oxidase (oxidized) [compartment p] → Fused thiol:disulfide interchange protein (oxidized) [cytosol] + Periplasmic disulfide isomerase/thiol-disulphide oxidase (reduced) [compartment p] | several | - | - | -
THMabcpp: Thiamine transport via ABC system (periplasm) | ATP C10H12N5O13P3 [cytosol] + H2O [cytosol] + Thiamin [compartment p] → ADP C10H12N5O10P2 [cytosol] + H+ [cytosol] + Phosphate [cytosol] + Thiamin [cytosol] | several | - | - | -
XANt2pp: Xanthine transport in via proton symport (periplasm) | H+ [compartment p] + Xanthine [compartment p] → H+ [cytosol] + Xanthine [cytosol] | several | - | - | -
XANtpp: Xanthine reversible transport (periplasm) | Xanthine [compartment p] → Xanthine [cytosol] | several | - | - | -
XTSNt2rpp: Xanthosine transport via proton symport (periplasm) | H+ [compartment p] + Xanthosine [compartment p] → H+ [cytosol] + Xanthosine [cytosol] | several | - | - | -
XYLUt2pp: L-xylulose transport in via proton symport (periplasm) | H+ [compartment p] + L-Xylulose [compartment p] → H+ [cytosol] + L-Xylulose [cytosol] | several | - | - | -
XYLabcpp: D-xylose transport via ABC system (periplasm) | ATP C10H12N5O13P3 [cytosol] + H2O [cytosol] + D-Xylose [compartment p] → ADP C10H12N5O10P2 [cytosol] + H+ [cytosol] + Phosphate [cytosol] + D-Xylose [cytosol] | several | - | - | -
XYLt2pp: D-xylose transport in via proton symport (periplasm) | H+ [compartment p] + D-Xylose [compartment p] → H+ [cytosol] + D-Xylose [cytosol] | several | - | - | -
2PGt6pp: D Glycerate 2 phosphate phosphate antiporter periplasm | D-Glycerate 2-phosphate [compartment p] + Phosphate [cytosol] → D-Glycerate 2-phosphate [cytosol] + Phosphate [compartment p] | several | - | - | -
OAAt2_2pp: Oxaloacetate transport via proton symport 2 H  periplasm | 2 H+ [compartment p] + Oxaloacetate [compartment p] → 2 H+ [cytosol] + Oxaloacetate [cytosol] | several | - | - | -
2DHGLCNkt_tpp: 2 ketogluconate transporter | 2-Dehydro-D-gluconate [compartment p] + H+ [compartment p] → 2-Dehydro-D-gluconate [cytosol] + H+ [cytosol] | several | - | - | -
34DHCINMtpp: DHCINM transport via diffusion   periplasm | 3,4-Dihydroxy-trans-cinnamate [compartment p] → 3,4-Dihydroxy-trans-cinnamate [cytosol] | several | - | - | -
CATECHOLtpp: Catechol transport via diffusion   periplasm | Catechol [compartment p] → Catechol [cytosol] | several | - | - | -
CONFRLtpp: Conyferyl alcohol transport via diffusion   periplasm | Coniferol [compartment p] → Coniferol [cytosol] | several | - | - | -
P_XYLtpp: P methyltoluene passive diffusion | P-methyltoluene [compartment p] → P-methyltoluene [cytosol] | several | - | - | -
QUINtpp: Quinateproton symport transport | H+ [compartment p] + Quinate [compartment p] → H+ [cytosol] + Quinate [cytosol] | several | - | - | -
T4HCINNMtpp: T4HCINNM transport via diffusion  periplasm | Trans 4 Hydroxycinnamate C9H7O3 [compartment p] → Trans 4 Hydroxycinnamate C9H7O3 [cytosol] | several | - | - | -
VANKpp: Vanillateproton symport transport | H+ [compartment p] + Vanillate [compartment p] → H+ [cytosol] + Vanillate [cytosol] | several | - | - | -
VNLNpp: Vanillinproton symport transport | H+ [compartment p] + Vanillin [compartment p] → H+ [cytosol] + Vanillin [cytosol] | several | - | - | -
SALCHS4abcpp: Salmochelin S4 transport via ABC system periplasm | ATP C10H12N5O13P3 [cytosol] + H2O [cytosol] + Salmochelin-S4 [cytosol] → ADP C10H12N5O10P2 [cytosol] + H+ [cytosol] + Phosphate [cytosol] + Salmochelin-S4 [compartment p] | several | - | - | -
DRIBtpp: Deoxy D ribose transport via proton symport periplasm | Deoxyribose C5H10O4 [compartment p] + H+ [compartment p] → Deoxyribose C5H10O4 [cytosol] + H+ [cytosol] | several | - | - | -
FEENTER2tpp: Enterochelin transport2 via ABC system periplasm | ATP C10H12N5O13P3 [cytosol] + Enterochelin [cytosol] + H2O [cytosol] → ADP C10H12N5O10P2 [cytosol] + Enterochelin [compartment p] + H+ [cytosol] + Phosphate [cytosol] | several | - | - | -
AEPabcpp: AEP transport via ABC system periplasm | 2-Aminoethylphosphonate [compartment p] + ATP C10H12N5O13P3 [cytosol] + H2O [cytosol] → 2-Aminoethylphosphonate [cytosol] + ADP C10H12N5O10P2 [cytosol] + H+ [cytosol] + Phosphate [cytosol] | several | - | - | -